A. balhimycina genome-scale model (Fxe/biomodels): Fatty acid metabolism
Organism: an organism or community that the file does not name
71 reactions and 12 genes.

1. glutaryl-CoA dehydrogenase, EC 1.3.99.7
   GLUTCOA -> CO2 + CROTONOYLCOA  (cytoplasm)
   Genes: Contig1568.orf3

2. acetyl-CoA acetyltransferase, EC 2.3.1.16
   ACCOA + C040COA <-> COA + OC060COA  (cytoplasm)
   Genes: Contig1642.orf4

3. 3-hydroxyacyl-CoA dehydrogenase, EC 1.1.1.35
   NADH + OC060COA <-> HC060COA + NAD  (cytoplasm)
   Genes: Contig1046.orf3

4. acetyl-CoA acetyltransferase, EC 2.3.1.16
   ACCOA + C040COA <-> COA + OC060COA  (cytoplasm)
   Genes: Contig1046.orf2

5. acetyl-CoA acetyltransferase, EC 2.3.1.16
   ACCOA + C040COA <-> COA + OC060COA  (cytoplasm)
   Genes: Contig1323.orf1

6. acetyl-CoA acetyltransferase, EC 2.3.1.16
   ACCOA + C040COA <-> COA + OC060COA  (cytoplasm)
   Genes: Contig1551.orf3

7. acetyl-CoA acetyltransferase, EC 2.3.1.16
   ACCOA + C040COA <-> COA + OC060COA  (cytoplasm)
   Genes: Contig1790.orf2

8. acetyl-CoA acetyltransferase, EC 2.3.1.16
   ACCOA + C040COA <-> COA + OC060COA  (cytoplasm)
   Genes: Contig2036.orf5

9. acetyl-CoA acetyltransferase, EC 2.3.1.16
   ACCOA + C040COA <-> COA + OC060COA  (cytoplasm)
   Genes: Contig2123.orf15

10. acetyl-CoA acetyltransferase, EC 2.3.1.16
   ACCOA + C040COA <-> COA + OC060COA  (cytoplasm)
   Genes: Contig2124.orf2

11. acetyl-CoA acetyltransferase, EC 2.3.1.16
   ACCOA + C040COA <-> COA + OC060COA  (cytoplasm)
   Genes: Contig2144.orf14

12. acetyl-CoA acetyltransferase, EC 2.3.1.16
   ACCOA + C060COA <-> COA + OC080COA  (cytoplasm)
   Genes: Contig1642.orf4

13. 3-hydroxyacyl-CoA dehydrogenase, EC 1.1.1.35
   NADH + OC080COA <-> HC080COA + NAD  (cytoplasm)
   Genes: Contig1046.orf3

14. acetyl-CoA acetyltransferase, EC 2.3.1.16
   ACCOA + C060COA <-> COA + OC080COA  (cytoplasm)
   Genes: Contig1046.orf2

15. acetyl-CoA acetyltransferase, EC 2.3.1.16
   ACCOA + C060COA <-> COA + OC080COA  (cytoplasm)
   Genes: Contig1323.orf1

16. acetyl-CoA acetyltransferase, EC 2.3.1.16
   ACCOA + C060COA <-> COA + OC080COA  (cytoplasm)
   Genes: Contig1551.orf3

17. acetyl-CoA acetyltransferase, EC 2.3.1.16
   ACCOA + C060COA <-> COA + OC080COA  (cytoplasm)
   Genes: Contig1790.orf2

18. acetyl-CoA acetyltransferase, EC 2.3.1.16
   ACCOA + C060COA <-> COA + OC080COA  (cytoplasm)
   Genes: Contig2036.orf5

19. acetyl-CoA acetyltransferase, EC 2.3.1.16
   ACCOA + C060COA <-> COA + OC080COA  (cytoplasm)
   Genes: Contig2123.orf15

20. acetyl-CoA acetyltransferase, EC 2.3.1.16
   ACCOA + C060COA <-> COA + OC080COA  (cytoplasm)
   Genes: Contig2124.orf2

21. acetyl-CoA acetyltransferase, EC 2.3.1.16
   ACCOA + C060COA <-> COA + OC080COA  (cytoplasm)
   Genes: Contig2144.orf14

22. acetyl-CoA acetyltransferase, EC 2.3.1.16
   ACCOA + C080COA <-> COA + OC100COA  (cytoplasm)
   Genes: Contig1642.orf4

23. 3-hydroxyacyl-CoA dehydrogenase, EC 1.1.1.35
   NADH + OC100COA <-> HC100COA + NAD  (cytoplasm)
   Genes: Contig1046.orf3

24. acetyl-CoA acetyltransferase, EC 2.3.1.16
   ACCOA + C080COA <-> COA + OC100COA  (cytoplasm)
   Genes: Contig1046.orf2

25. acetyl-CoA acetyltransferase, EC 2.3.1.16
   ACCOA + C080COA <-> COA + OC100COA  (cytoplasm)
   Genes: Contig1323.orf1

26. acetyl-CoA acetyltransferase, EC 2.3.1.16
   ACCOA + C080COA <-> COA + OC100COA  (cytoplasm)
   Genes: Contig1551.orf3

27. acetyl-CoA acetyltransferase, EC 2.3.1.16
   ACCOA + C080COA <-> COA + OC100COA  (cytoplasm)
   Genes: Contig1790.orf2

28. acetyl-CoA acetyltransferase, EC 2.3.1.16
   ACCOA + C080COA <-> COA + OC100COA  (cytoplasm)
   Genes: Contig2036.orf5

29. acetyl-CoA acetyltransferase, EC 2.3.1.16
   ACCOA + C080COA <-> COA + OC100COA  (cytoplasm)
   Genes: Contig2123.orf15

30. acetyl-CoA acetyltransferase, EC 2.3.1.16
   ACCOA + C080COA <-> COA + OC100COA  (cytoplasm)
   Genes: Contig2124.orf2

31. acetyl-CoA acetyltransferase, EC 2.3.1.16
   ACCOA + C080COA <-> COA + OC100COA  (cytoplasm)
   Genes: Contig2144.orf14

32. acetyl-CoA acetyltransferase, EC 2.3.1.16
   ACCOA + C100COA <-> COA + OC120COA  (cytoplasm)
   Genes: Contig1642.orf4

33. 3-hydroxyacyl-CoA dehydrogenase, EC 1.1.1.35
   NADH + OC120COA <-> HC120COA + NAD  (cytoplasm)
   Genes: Contig1046.orf3

34. acetyl-CoA acetyltransferase, EC 2.3.1.16
   ACCOA + C100COA <-> COA + OC120COA  (cytoplasm)
   Genes: Contig1046.orf2

35. acetyl-CoA acetyltransferase, EC 2.3.1.16
   ACCOA + C100COA <-> COA + OC120COA  (cytoplasm)
   Genes: Contig1323.orf1

36. acetyl-CoA acetyltransferase, EC 2.3.1.16
   ACCOA + C100COA <-> COA + OC120COA  (cytoplasm)
   Genes: Contig1551.orf3

37. acetyl-CoA acetyltransferase, EC 2.3.1.16
   ACCOA + C100COA <-> COA + OC120COA  (cytoplasm)
   Genes: Contig1790.orf2

38. acetyl-CoA acetyltransferase, EC 2.3.1.16
   ACCOA + C100COA <-> COA + OC120COA  (cytoplasm)
   Genes: Contig2036.orf5

39. acetyl-CoA acetyltransferase, EC 2.3.1.16
   ACCOA + C100COA <-> COA + OC120COA  (cytoplasm)
   Genes: Contig2123.orf15

40. acetyl-CoA acetyltransferase, EC 2.3.1.16
   ACCOA + C100COA <-> COA + OC120COA  (cytoplasm)
   Genes: Contig2124.orf2

41. acetyl-CoA acetyltransferase, EC 2.3.1.16
   ACCOA + C100COA <-> COA + OC120COA  (cytoplasm)
   Genes: Contig2144.orf14

42. acetyl-CoA acetyltransferase, EC 2.3.1.16
   ACCOA + C120COA <-> COA + OC140COA  (cytoplasm)
   Genes: Contig1642.orf4

43. 3-hydroxyacyl-CoA dehydrogenase, EC 1.1.1.35
   NADH + OC140COA <-> HC140COA + NAD  (cytoplasm)
   Genes: Contig1046.orf3

44. acetyl-CoA acetyltransferase, EC 2.3.1.16
   ACCOA + C120COA <-> COA + OC140COA  (cytoplasm)
   Genes: Contig1046.orf2

45. acetyl-CoA acetyltransferase, EC 2.3.1.16
   ACCOA + C120COA <-> COA + OC140COA  (cytoplasm)
   Genes: Contig1323.orf1

46. acetyl-CoA acetyltransferase, EC 2.3.1.16
   ACCOA + C120COA <-> COA + OC140COA  (cytoplasm)
   Genes: Contig1551.orf3

47. acetyl-CoA acetyltransferase, EC 2.3.1.16
   ACCOA + C120COA <-> COA + OC140COA  (cytoplasm)
   Genes: Contig1790.orf2

48. acetyl-CoA acetyltransferase, EC 2.3.1.16
   ACCOA + C120COA <-> COA + OC140COA  (cytoplasm)
   Genes: Contig2036.orf5

49. acetyl-CoA acetyltransferase, EC 2.3.1.16
   ACCOA + C120COA <-> COA + OC140COA  (cytoplasm)
   Genes: Contig2123.orf15

50. acetyl-CoA acetyltransferase, EC 2.3.1.16
   ACCOA + C120COA <-> COA + OC140COA  (cytoplasm)
   Genes: Contig2124.orf2

51. acetyl-CoA acetyltransferase, EC 2.3.1.16
   ACCOA + C120COA <-> COA + OC140COA  (cytoplasm)
   Genes: Contig2144.orf14

52. acetyl-CoA acetyltransferase, EC 2.3.1.16
   ACCOA + TCOA <-> COA + OC160COA  (cytoplasm)
   Genes: Contig1642.orf4

53. 3-hydroxyacyl-CoA dehydrogenase, EC 1.1.1.35
   NADH + OC160COA <-> HC160COA + NAD  (cytoplasm)
   Genes: Contig1046.orf3

54. acetyl-CoA acetyltransferase, EC 2.3.1.16
   ACCOA + TCOA <-> COA + OC160COA  (cytoplasm)
   Genes: Contig1046.orf2

55. acetyl-CoA acetyltransferase, EC 2.3.1.16
   ACCOA + TCOA <-> COA + OC160COA  (cytoplasm)
   Genes: Contig1323.orf1

56. acetyl-CoA acetyltransferase, EC 2.3.1.16
   ACCOA + TCOA <-> COA + OC160COA  (cytoplasm)
   Genes: Contig1551.orf3

57. acetyl-CoA acetyltransferase, EC 2.3.1.16
   ACCOA + TCOA <-> COA + OC160COA  (cytoplasm)
   Genes: Contig1790.orf2

58. acetyl-CoA acetyltransferase, EC 2.3.1.16
   ACCOA + TCOA <-> COA + OC160COA  (cytoplasm)
   Genes: Contig2036.orf5

59. acetyl-CoA acetyltransferase, EC 2.3.1.16
   ACCOA + TCOA <-> COA + OC160COA  (cytoplasm)
   Genes: Contig2123.orf15

60. acetyl-CoA acetyltransferase, EC 2.3.1.16
   ACCOA + TCOA <-> COA + OC160COA  (cytoplasm)
   Genes: Contig2124.orf2

61. acetyl-CoA acetyltransferase, EC 2.3.1.16
   ACCOA + TCOA <-> COA + OC160COA  (cytoplasm)
   Genes: Contig2144.orf14

62. acetyl-CoA acetyltransferase, EC 2.3.1.16
   2 ACCOA <-> AACCOA + COA  (cytoplasm)
   Genes: Contig1642.orf4

63. acetyl-CoA acetyltransferase, EC 2.3.1.16
   2 ACCOA <-> AACCOA + COA  (cytoplasm)
   Genes: Contig1046.orf2

64. acetyl-CoA acetyltransferase, EC 2.3.1.16
   2 ACCOA <-> AACCOA + COA  (cytoplasm)
   Genes: Contig1323.orf1

65. acetyl-CoA acetyltransferase, EC 2.3.1.16
   2 ACCOA <-> AACCOA + COA  (cytoplasm)
   Genes: Contig1551.orf3

66. acetyl-CoA acetyltransferase, EC 2.3.1.16
   2 ACCOA <-> AACCOA + COA  (cytoplasm)
   Genes: Contig1790.orf2

67. acetyl-CoA acetyltransferase, EC 2.3.1.16
   2 ACCOA <-> AACCOA + COA  (cytoplasm)
   Genes: Contig2036.orf5

68. acetyl-CoA acetyltransferase, EC 2.3.1.16
   2 ACCOA <-> AACCOA + COA  (cytoplasm)
   Genes: Contig2123.orf15

69. acetyl-CoA acetyltransferase, EC 2.3.1.16
   2 ACCOA <-> AACCOA + COA  (cytoplasm)
   Genes: Contig2124.orf2

70. acetyl-CoA acetyltransferase, EC 2.3.1.16
   2 ACCOA <-> AACCOA + COA  (cytoplasm)
   Genes: Contig2144.orf14

71. 3-hydroxybutyryl-CoA epimerase, EC 5.1.2.3
   RHCAPRYLOYLCOA <-> SHCAPRYLOYLCOA  (cytoplasm)
   Genes: Contig1903.orf9